Salmonella_KBase_DEMETER (hzauzqy/Exogenous-Nutrients): Sulfur metabolism
Organism: an organism or community that the file does not name
6 reactions and 8 genes.

reaction | equation | compartment | EC | gene rule | PMID
SADT2: Sulfate adenyltransferase | ATP + GTP + H2O + sulfate => 5-adenylyl sulfate(2-) + GDP + phosphate + Diphosphate | cytosol | 2.7.7.4 | Salmonella_bongori_N268_08.fna_assembly.RAST.CDS.2995 and Salmonella_bongori_N268_08.fna_assembly.RAST.CDS.2996 | -
SLCYSS: O3-Acetyl-L-serine acetate-lyase (adding hydrogen sulfide) | O-Acetyl-L-serine + thiosulfate(2-) <=> Acetate + S-sulfocysteine | cytosol | 2.5.1.47 | Salmonella_bongori_N268_08.fna_assembly.RAST.CDS.2608 | -
SULR: sulfite reductase (NADPH2) | 3 H2O + Hydrogen sulfide + 3 NADP+ <=> 5 H+ + 3 NADPH + Sulfite | cytosol | 1.8.1.2 | Salmonella_bongori_N268_08.fna_assembly.RAST.CDS.3012 and Salmonella_bongori_N268_08.fna_assembly.RAST.CDS.3011 | -
THSFST: Thiosulfate Sulfurtransferase | hydrogen cyanide + thiosulfate(2-) <=> H+ + Sulfite + thiocyanate | cytosol | - | Salmonella_bongori_N268_08.fna_assembly.RAST.CDS.3633 | -
PAAMOR: AMP,sulfite:thioredoxin-disulfide oxidoreductase(adenosine-5-phosphosulfate-forming) | H2O + Phosphoadenosine phosphosulfate + Reduced thioredoxin => AMP + 2 H+ + phosphate + Sulfite + Oxidized thioredoxin | cytosol | - | Salmonella_bongori_N268_08.fna_assembly.RAST.CDS.3010 | -
TRDRr: Thioredoxin reductase (EC 1.8.1.9) | H+ + NADPH + Oxidized thioredoxin <=> NADP+ + Reduced thioredoxin | cytosol | - | Salmonella_bongori_N268_08.fna_assembly.RAST.CDS.888 | -